Path2Models BMID000000141494: Linoleic acid metabolism
Organism: Geobacillus thermodenitrificans (strain NG80-2)
1 reaction and 1 gene.
The model assigns no subsystems; reactions are grouped by the KEGG pathway of their KEGG reaction, so a group may be only a fragment of its pathway. Arrows are two-way because the pipeline did not curate directions.

- 2 H2O + gamma-linolenate + an oxidized electron acceptor <-> AH2 + linoleate + dioxygen in the intracellular. Linoleoyl-CoA,hydrogen-donor:oxygen oxidoreductase (EC 1.14.19.-, 1.14.19.3), encoded by MetaCyc_GIXT_2049_MONOMER.